Carbon metabolism - Helicobacter pylori 2018
KEGG pathway hpw01200
Organism: Helicobacter pylori 2018 (Prokaryotes > Bacteria > Campylobacterota > Helicobacter)
Genes are placed on KEGG's reference pathway by orthology. The organism may not use every step.
Class: Pathway map

Carbon metabolism is the most basic aspect of life. This map presents an overall view of central carbon metabolism, where the number of carbons is shown for each compound denoted by a circle, excluding a cofactor (CoA, CoM, THF, or THMPT) that is replaced by an asterisk. The map contains carbon utilization pathways of glycolysis (map00010), pentose phosphate pathway (map00030), and citrate cycle (map00020), and six known carbon fixation pathways (map00710 and map00720) as well as some pathways of methane metabolism (map00680). The six carbon fixation pathways are: (1) reductive pentose phosphate cycle (Calvin cycle) in plants and cyanobacteria that perform oxygenic photosynthesis, (2) reductive citrate cycle in photosynthetic green sulfur bacteria and some chemolithoautotrophs, (3) 3-hydroxypropionate bi-cycle in photosynthetic green nonsulfur bacteria, two variants of 4-hydroxybutyrate pathways in Crenarchaeota called (4) hydroxypropionate-hydroxybutyrate cycle and (5) dicarboxylate-hydroxybutyrate cycle, and (6) reductive acetyl-CoA pathway in methanogenic bacteria.

Pentose phosphate pathway, non-oxidative phase, fructose-6P => ribose-5P (module M00007, complete in this genome):
1. D-Fructose 6-phosphate + D-Glyceraldehyde 3-phosphate <=> D-Erythrose 4-phosphate + D-Xylulose 5-phosphate (R01067, EC 2.2.1.1). Catalysed by transketolase: tktA (hp2018_0365).
2. D-Erythrose 4-phosphate + D-Fructose 6-phosphate <=> Sedoheptulose 7-phosphate + D-Glyceraldehyde 3-phosphate. Sedoheptulose 7-phosphate + D-Glyceraldehyde 3-phosphate <=> D-Erythrose 4-phosphate + D-Fructose 6-phosphate (R08575, EC 2.2.1.2). Catalysed by transaldolase: tal (hp2018_1431).
3. Sedoheptulose 7-phosphate + D-Glyceraldehyde 3-phosphate <=> D-Ribose 5-phosphate + D-Xylulose 5-phosphate (R01641, EC 2.2.1.1). Catalysed by transketolase: tktA.
4. D-Xylulose 5-phosphate <=> D-Ribulose 5-phosphate. D-Ribulose 5-phosphate <=> D-Xylulose 5-phosphate (R01529, EC 5.1.3.1). Catalysed by ribulose-phosphate 3-epimerase: rpe (hp2018_1487).
5. D-Ribulose 5-phosphate <=> D-Ribose 5-phosphate. D-Ribose 5-phosphate <=> D-Ribulose 5-phosphate (R01056, EC 5.3.1.6). Catalysed by ribose 5-phosphate isomerase B: hp2018_0563.

Entner-Doudoroff pathway, glucose-6P => glyceraldehyde-3P + pyruvate (module M00008, complete in this genome):
1. beta-D-Glucose 6-phosphate => D-Glucono-1,5-lactone 6-phosphate. beta-D-Glucose 6-phosphate + NADP+ <=> D-Glucono-1,5-lactone 6-phosphate + NADPH + H+ (R02736, EC 1.1.1.363, 1.1.1.49). Catalysed by glucose-6-phosphate 1-dehydrogenase: hp2018_1056.
2. D-Glucono-1,5-lactone 6-phosphate => 6-Phospho-D-gluconate. D-Glucono-1,5-lactone 6-phosphate + H2O <=> 6-Phospho-D-gluconate (R02035, EC 3.1.1.31). Catalysed by 6-phosphogluconolactonase: hp2018_1057.
3. 6-Phospho-D-gluconate => 2-Dehydro-3-deoxy-6-phospho-D-gluconate. 6-Phospho-D-gluconate <=> 2-Dehydro-3-deoxy-6-phospho-D-gluconate + H2O (R02036, EC 4.2.1.12). Catalysed by phosphogluconate dehydratase: hp2018_1055.
4. 2-Dehydro-3-deoxy-6-phospho-D-gluconate <=> D-Glyceraldehyde 3-phosphate + Pyruvate (R05605, EC 4.1.2.14). Catalysed by 2-dehydro-3-deoxyphosphogluconate aldolase / (4S)-4-hydroxy-2-oxoglutarate aldolase: hp2018_1054.

Citrate cycle, first carbon oxidation, oxaloacetate => 2-oxoglutarate (module M00010, complete in this genome):
1. Oxaloacetate + Acetyl-CoA <=> Citrate. Citrate + CoA <=> Acetyl-CoA + H2O + Oxaloacetate (R00351, EC 2.3.3.1). Catalysed by citrate synthase: hp2018_0030.
2. Citrate => Isocitrate. Citrate <=> cis-Aconitate + H2O (R01325, EC 4.2.1.3). Catalysed by aconitate hydratase 2 / 2-methylisocitrate dehydratase: hp2018_0763. Then: Isocitrate <=> cis-Aconitate + H2O (R01900, EC 4.2.1.3). Catalysed by aconitate hydratase 2 / 2-methylisocitrate dehydratase: hp2018_0763. Alternatively: Citrate <=> Isocitrate (R01324, EC 4.2.1.3). Catalysed by aconitate hydratase 2 / 2-methylisocitrate dehydratase: hp2018_0763.
3. Isocitrate => 2-Oxoglutarate. Isocitrate + NADP+ <=> Oxalosuccinate + NADPH + H+ (R01899, EC 1.1.1.42). Catalysed by isocitrate dehydrogenase: icd (hp2018_0031). Then: Oxalosuccinate <=> 2-Oxoglutarate + CO2 (R00268, EC 1.1.1.42). Catalysed by isocitrate dehydrogenase: icd. Alternatively: Isocitrate + NADP+ <=> 2-Oxoglutarate + CO2 + NADPH + H+ (R00267, EC 1.1.1.42). Catalysed by isocitrate dehydrogenase: icd.

Cysteine biosynthesis, serine => cysteine (module M00021, complete in this genome):
1. L-Serine => O-Acetyl-L-serine. L-Serine + Acetyl-CoA <=> O-Acetyl-L-serine + CoA (R00586, EC 2.3.1.30). Catalysed by serine O-acetyltransferase: cysE (hp2018_1171).
2. O-Acetyl-L-serine + Hydrogen sulfide => L-Cysteine. O-Acetyl-L-serine + Hydrogen sulfide <=> L-Cysteine + Acetate (R00897, EC 2.5.1.47). Catalysed by cysteine synthase: hp2018_0116.

Phosphate acetyltransferase-acetate kinase pathway, acetyl-CoA => acetate (module M00579, complete in this genome):
1. Acetyl-CoA <=> Acetyl phosphate. Acetyl-CoA + Orthophosphate <=> CoA + Acetyl phosphate (R00230, EC 2.3.1.8). Catalysed by phosphate acetyltransferase: hp2018_0889.
2. Acetyl phosphate <=> Acetate. ATP + Acetate <=> ADP + Acetyl phosphate (R00315, EC 2.7.2.1). Catalysed by acetate kinase: ackA (hp2018_0888).

Reductive pentose phosphate cycle (Calvin cycle) (module M00165, partly present):
1. CO2 + D-Ribulose 1,5-bisphosphate => 3-Phospho-D-glycerate. Reaction R00024. No gene is listed for this step.
2. 3-Phospho-D-glycerate <=> 3-Phospho-D-glyceroyl phosphate. ATP + 3-Phospho-D-glycerate <=> ADP + 3-Phospho-D-glyceroyl phosphate (R01512, EC 2.7.2.3). Catalysed by phosphoglycerate kinase: pgk (hp2018_1308).
3. 3-Phospho-D-glyceroyl phosphate <=> D-Glyceraldehyde 3-phosphate. D-Glyceraldehyde 3-phosphate + Orthophosphate + NAD+ <=> 3-Phospho-D-glyceroyl phosphate + NADH + H+ (R01061, EC 1.2.1.12). Catalysed by glyceraldehyde 3-phosphate dehydrogenase (phosphorylating): hp2018_0906, hp2018_1309.
4. D-Glyceraldehyde 3-phosphate <=> Glycerone phosphate (R01015, EC 5.3.1.1). Catalysed by triosephosphate isomerase (TIM): tpiA (hp2018_0201).
5. D-Glyceraldehyde 3-phosphate + Glycerone phosphate <=> D-Fructose 1,6-bisphosphate. D-Fructose 1,6-bisphosphate <=> Glycerone phosphate + D-Glyceraldehyde 3-phosphate (R01068, EC 4.1.2.13). Catalysed by fructose-bisphosphate aldolase, class II: hp2018_0183.
6. D-Fructose 1,6-bisphosphate => D-Fructose 6-phosphate. D-Fructose 1,6-bisphosphate + H2O <=> D-Fructose 6-phosphate + Orthophosphate (R00762, EC 3.1.3.11). Catalysed by fructose-1,6-bisphosphatase I: fbp (hp2018_1488).
7. D-Fructose 6-phosphate + D-Glyceraldehyde 3-phosphate <=> D-Erythrose 4-phosphate + D-Xylulose 5-phosphate. Reaction R01067 (tktA), as in step 1 of module M00007.
8. D-Erythrose 4-phosphate + Glycerone phosphate => Sedoheptulose 1,7-bisphosphate. Sedoheptulose 1,7-bisphosphate <=> Glycerone phosphate + D-Erythrose 4-phosphate (R01829, EC 4.1.2.13). Catalysed by fructose-bisphosphate aldolase, class II: hp2018_0183.
9. From the product of step 7: D-Erythrose 4-phosphate + D-Fructose 6-phosphate <=> Sedoheptulose 7-phosphate + D-Glyceraldehyde 3-phosphate. Reaction R08575 (tal), as in step 2 of module M00007.
10. From the product of step 8: Sedoheptulose 1,7-bisphosphate => Sedoheptulose 7-phosphate. Reaction R01845. No gene is listed for this step.
11. Sedoheptulose 7-phosphate + D-Glyceraldehyde 3-phosphate <=> D-Ribose 5-phosphate + D-Xylulose 5-phosphate. Reaction R01641 (tktA), as in step 3 of module M00007.
12. D-Ribose 5-phosphate <=> D-Ribulose 5-phosphate. Reaction R01056 (hp2018_0563), as in step 5 of module M00007.
13. From the product of step 11: D-Xylulose 5-phosphate <=> D-Ribulose 5-phosphate. Reaction R01529 (rpe), as in step 4 of module M00007.
14. D-Ribulose 5-phosphate => D-Ribulose 1,5-bisphosphate. Reaction R01523. No gene is listed for this step.

Pentose phosphate pathway (Pentose phosphate cycle) (module M00004, partly present):
1. beta-D-Glucose 6-phosphate => D-Glucono-1,5-lactone 6-phosphate. Reaction R02736 (hp2018_1056), as in step 1 of module M00008. Alternatively: beta-D-Glucose 6-phosphate + NAD+ <=> D-Glucono-1,5-lactone 6-phosphate + NADH + H+ (R10907, EC 1.1.1.363). Catalysed by glucose-6-phosphate 1-dehydrogenase: hp2018_1056.
2. D-Glucono-1,5-lactone 6-phosphate => 6-Phospho-D-gluconate. Reaction R02035 (hp2018_1057), as in step 2 of module M00008.
3. 6-Phospho-D-gluconate => D-Ribulose 5-phosphate. Reaction R01528 or R10221. No gene is listed for this step.
4. D-Ribulose 5-phosphate <=> D-Xylulose 5-phosphate. Reaction R01529 (rpe), as in step 4 of module M00007.
5. From the product of step 3: D-Ribulose 5-phosphate <=> D-Ribose 5-phosphate. Reaction R01056 (hp2018_0563), as in step 5 of module M00007.
6. D-Ribose 5-phosphate + D-Xylulose 5-phosphate <=> Sedoheptulose 7-phosphate + D-Glyceraldehyde 3-phosphate. Reaction R01641 (tktA), as in step 3 of module M00007.
7. Sedoheptulose 7-phosphate + D-Glyceraldehyde 3-phosphate <=> D-Erythrose 4-phosphate + D-Fructose 6-phosphate. Reaction R08575 (tal), as in step 2 of module M00007.
8. D-Erythrose 4-phosphate + D-Xylulose 5-phosphate <=> D-Fructose 6-phosphate + D-Glyceraldehyde 3-phosphate. Reaction R01067 (tktA), as in step 1 of module M00007.
9. D-Fructose 6-phosphate <=> alpha-D-Glucose 6-phosphate. alpha-D-Glucose 6-phosphate <=> D-Fructose 6-phosphate (R13199, EC 5.3.1.9). Catalysed by glucose-6-phosphate isomerase: pgi (hp2018_1124).
10. alpha-D-Glucose 6-phosphate <=> beta-D-Glucose 6-phosphate (R02739, EC 5.3.1.9). Catalysed by glucose-6-phosphate isomerase: pgi.

Glycolysis (Embden-Meyerhof pathway), glucose => pyruvate (module M00001, partly present):
1. alpha-D-Glucose => alpha-D-Glucose 6-phosphate. ATP + alpha-D-Glucose <=> ADP + alpha-D-Glucose 6-phosphate (R01786, EC 2.7.1.2). Catalysed by glucokinase: hp2018_1058.
2. alpha-D-Glucose 6-phosphate <=> D-Fructose 6-phosphate. Reaction R13199 (pgi), as in step 9 of module M00004.
3. D-Fructose 6-phosphate => D-Fructose 1,6-bisphosphate. Reaction R00756 or R05805. No gene is listed for this step.
4. D-Fructose 1,6-bisphosphate <=> Glycerone phosphate + D-Glyceraldehyde 3-phosphate. Reaction R01068 (hp2018_0183), as in step 5 of module M00165.
5. Glycerone phosphate <=> D-Glyceraldehyde 3-phosphate. Reaction R01015 (tpiA), as in step 4 of module M00165.
6. D-Glyceraldehyde 3-phosphate <=> 3-Phospho-D-glyceroyl phosphate. Reaction R01061 (hp2018_0906, hp2018_1309), as in step 3 of module M00165.
7. 3-Phospho-D-glyceroyl phosphate <=> 3-Phospho-D-glycerate. Reaction R01512 (pgk), as in step 2 of module M00165.
8. 3-Phospho-D-glycerate <=> 2-Phospho-D-glycerate. 2-Phospho-D-glycerate <=> 3-Phospho-D-glycerate (R01518, EC 5.4.2.12). Catalysed by 2,3-bisphosphoglycerate-independent phosphoglycerate mutase: pgm (hp2018_0958).
9. 2-Phospho-D-glycerate <=> Phosphoenolpyruvate. 2-Phospho-D-glycerate <=> Phosphoenolpyruvate + H2O (R00658, EC 4.2.1.11). Catalysed by enolase 1/2/3: eno (hp2018_0162).
10. Phosphoenolpyruvate => Pyruvate. Reaction R00200. No gene is listed for this step.

Citrate cycle (TCA cycle, Krebs cycle) (module M00009, partly present):
1. Acetyl-CoA + Oxaloacetate <=> Citrate. Reaction R00351 (hp2018_0030), as in step 1 of module M00010.
2. Citrate => Isocitrate. Reaction R01325 (hp2018_0763), as in step 2 of module M00010. Then: Reaction R01900 (hp2018_0763), as in step 2 of module M00010. Alternatively: Reaction R01324 (hp2018_0763), as in step 2 of module M00010.
3. Isocitrate => 2-Oxoglutarate. Reaction R01899 (icd), as in step 3 of module M00010. Then: Reaction R00268 (icd), as in step 3 of module M00010. Alternatively: Reaction R00267 (icd), as in step 3 of module M00010.
4. 2-Oxoglutarate + Enzyme N6-(lipoyl)lysine => [Dihydrolipoyllysine-residue succinyltransferase] S-succinyldihydrolipoyllysine. Reaction R00621 then R03316 or R01700. No gene is listed for this step.
5. [Dihydrolipoyllysine-residue succinyltransferase] S-succinyldihydrolipoyllysine => Succinyl-CoA + Enzyme N6-(dihydrolipoyl)lysine. Reaction R02570. No gene is listed for this step.
6. Enzyme N6-(dihydrolipoyl)lysine => Enzyme N6-(lipoyl)lysine. Reaction R07618. No gene is listed for this step.
Alternative to steps 4-5: 2-Oxoglutarate <=> Succinyl-CoA. 2 Reduced ferredoxin + Succinyl-CoA + CO2 + 2 H+ <=> 2 Oxidized ferredoxin + 2-Oxoglutarate + CoA (R01197, EC 1.2.7.11, 1.2.7.3). Catalysed by 2-oxoglutarate/2-oxoacid ferredoxin oxidoreductase subunit alpha: oorA (hp2018_0579); 2-oxoglutarate/2-oxoacid ferredoxin oxidoreductase subunit beta: oorB (hp2018_0580); 2-oxoglutarate ferredoxin oxidoreductase subunit delta: oorD (hp2018_0578); 2-oxoglutarate ferredoxin oxidoreductase subunit gamma: oorC (hp2018_0581).
7. Succinyl-CoA <=> Succinate. Reaction R00405 or R00432 or R00727 or R10343. No gene is listed for this step.
8. Succinate <=> Fumarate. Reaction R02164. No gene is listed for this step.
9. Fumarate <=> (S)-Malate. (S)-Malate <=> Fumarate + H2O (R01082, EC 4.2.1.2). Catalysed by fumarate hydratase, class II: fumC (hp2018_1289).
10. (S)-Malate => Oxaloacetate. (S)-Malate + Quinone <=> Oxaloacetate + Hydroquinone (R00361, EC 1.1.5.4). Catalysed by malate dehydrogenase (quinone): hp2018_0095.

Serine biosynthesis, glycerate-3P => serine (module M00020, partly present):
1. 3-Phospho-D-glycerate => 3-Phosphonooxypyruvate. 3-Phospho-D-glycerate + NAD+ <=> 3-Phosphonooxypyruvate + NADH + H+ (R01513, EC 1.1.1.95). Catalysed by D-3-phosphoglycerate dehydrogenase / 2-oxoglutarate reductase: serA (hp2018_1013).
2. 3-Phosphonooxypyruvate => O-Phospho-L-serine. Reaction R04173. No gene is listed for this step.
3. O-Phospho-L-serine => L-Serine. O-Phospho-L-serine + H2O <=> L-Serine + Orthophosphate (R00582, EC 3.1.3.3). Catalysed by phosphoserine phosphatase: serB (hp2018_0643).

Further reactions:
Acetyl-CoA => Malonyl-CoA. ATP + Acetyl-CoA + HCO3- <=> ADP + Orthophosphate + Malonyl-CoA (R00742, EC 6.4.1.2). Catalysed by acetyl-CoA carboxylase, biotin carboxylase subunit: accC (hp2018_1041); acetyl-CoA carboxylase carboxyl transferase subunit alpha: accA (hp2018_0543); acetyl-CoA carboxylase carboxyl transferase subunit beta: accD (hp2018_0936); acetyl-CoA carboxylase biotin carboxyl carrier protein: accB (hp2018_1040).
Acetoacetyl-CoA <=> Acetyl-CoA. 2 Acetyl-CoA <=> CoA + Acetoacetyl-CoA (R00238, EC 2.3.1.9). Catalysed by acetyl-CoA C-acetyltransferase: hp2018_0685.
Acetyl-CoA <=> Pyruvate. 2 Reduced ferredoxin + Acetyl-CoA + CO2 + 2 H+ <=> 2 Oxidized ferredoxin + Pyruvate + CoA (R01196, EC 1.2.7.1, 1.2.7.11). Catalysed by pyruvate ferredoxin oxidoreductase alpha subunit: hp2018_1066; pyruvate ferredoxin oxidoreductase beta subunit: hp2018_1067; pyruvate ferredoxin oxidoreductase delta subunit: hp2018_1065; pyruvate ferredoxin oxidoreductase gamma subunit: hp2018_1064; 2-oxoglutarate/2-oxoacid ferredoxin oxidoreductase subunit alpha: oorA; 2-oxoglutarate/2-oxoacid ferredoxin oxidoreductase subunit beta: oorB.
Pyruvate => Phosphoenolpyruvate. ATP + Pyruvate + H2O <=> AMP + Phosphoenolpyruvate + Orthophosphate (R00199, EC 2.7.9.2). Catalysed by pyruvate, water dikinase: ppsA (hp2018_0129).
Hydrogen peroxide => Oxygen. 2 Hydrogen peroxide <=> Oxygen + 2 H2O (R00009, EC 1.11.1.6). Catalysed by catalase: hp2018_0467, katA (hp2018_0858).
Glycine => L-Serine. 5,10-Methylenetetrahydrofolate + Glycine + H2O <=> Tetrahydrofolate + L-Serine (R00945, EC 2.1.2.1). Catalysed by glycine hydroxymethyltransferase: glyA (hp2018_0192).
10-Formyltetrahydrofolate => 5,10-Methenyltetrahydrofolate. 5,10-Methenyltetrahydrofolate + H2O <=> 10-Formyltetrahydrofolate + H+ (R01655, EC 3.5.4.9). Catalysed by methylenetetrahydrofolate dehydrogenase (NADP+) / methenyltetrahydrofolate cyclohydrolase: folD (hp2018_0566).
5,10-Methenyltetrahydrofolate => 5,10-Methylenetetrahydrofolate. 5,10-Methylenetetrahydrofolate + NADP+ <=> 5,10-Methenyltetrahydrofolate + NADPH (R01220, EC 1.5.1.5). Catalysed by methylenetetrahydrofolate dehydrogenase (NADP+) / methenyltetrahydrofolate cyclohydrolase: folD.
D-Ribose 5-phosphate <=> 5-Phospho-alpha-D-ribose 1-diphosphate. ATP + D-Ribose 5-phosphate <=> AMP + 5-Phospho-alpha-D-ribose 1-diphosphate (R01049, EC 2.7.6.1). Catalysed by ribose-phosphate pyrophosphokinase: prsA (hp2018_0725).
(Z)-But-2-ene-1,2,3-tricarboxylate <=> (2S,3R)-3-Hydroxybutane-1,2,3-tricarboxylate. (2S,3R)-3-Hydroxybutane-1,2,3-tricarboxylate <=> (Z)-But-2-ene-1,2,3-tricarboxylate + H2O (R04425, EC 4.2.1.99). Catalysed by aconitate hydratase 2 / 2-methylisocitrate dehydratase: hp2018_0763.
alpha-D-Glucose 6-phosphate <=> beta-D-Fructose 6-phosphate (R02740, EC 5.3.1.9). Catalysed by glucose-6-phosphate isomerase: pgi.
L-Serine => Ammonia + Pyruvate. L-Serine <=> Pyruvate + Ammonia (R00220, EC 4.3.1.17). Catalysed by L-serine dehydratase: hp2018_0140.
Formamide => Formate + Ammonia. Formamide + H2O <=> Formate + Ammonia (R00524, EC 3.5.1.49). Catalysed by formamidase: amiF (hp2018_1199).

Modules complete in this genome:
Cysteine biosynthesis, serine => cysteine (M00021)
Citrate cycle, first carbon oxidation, oxaloacetate => 2-oxoglutarate (M00010)
PRPP biosynthesis, ribose-5P => PRPP (M00005)
Pentose phosphate pathway, non-oxidative phase, fructose-6P => ribose-5P (M00007)
Entner-Doudoroff pathway, glucose-6P => glyceraldehyde-3P + pyruvate (M00008)
Phosphate acetyltransferase-acetate kinase pathway, acetyl-CoA => acetate (M00579)
Pyruvate oxidation, pyruvate => acetyl-CoA (M00307)
